Histidine metabolism in an organism or community that the file does not name
Subsystem of P3_A9 (Mvgnu/glyclact), a genome-scale metabolic model of an organism or community that the file does not name. It holds 11 reactions and 14 genes.
The model file names no subsystems; reactions are grouped by the subsystem or pathway that their identifiers have in BiGG, VMH, KEGG or MetaCyc, so a group may be only a fragment of its pathway.

- 1-(5-Phosphoribosyl)-5-[(5-phosphoribosylamino)methylideneamino]imidazole-4-carboxamide ⇌ 5-[(5-phospho-1-deoxyribulos-1-ylamino)methylideneamino]-1-(5-phosphoribosyl)imidazole-4-carboxamide in the cytosol. 1-(5-phosphoribosyl)-5-[(5-phosphoribosylamino)methylideneamino)imidazole-4-carboxamide isomerase (EC 5.3.1.16), encoded by IEIDKBMP_05703.
- L-Glutamine + 5-[(5-phospho-1-deoxyribulos-1-ylamino)methylideneamino]-1-(5-phosphoribosyl)imidazole-4-carboxamide → 5-Amino-1-(5-Phospho-D-ribosyl)imidazole-4-carboxamide + D-erythro-1-(Imidazol-4-yl)glycerol 3-phosphate + L-Glutamate + H+ in the cytosol. Imidazole-glycerol-3-phosphate synthase (EC 2.4.2.-, 4.1.3.-), encoded by IEIDKBMP_05702 or IEIDKBMP_05704 or (IEIDKBMP_05702 and IEIDKBMP_05704).
- L-Glutamate + 3-(Imidazol-4-yl)-2-oxopropyl phosphate → 2-Oxoglutarate + L-Histidinol phosphate in the cytosol. Histidinol-phosphate transaminase (EC 2.6.1.9), no gene assigned.
- H2O + L-Histidinol phosphate → L-Histidinol + Phosphate in the cytosol. Histidinol-phosphatase (EC 3.1.3.15), encoded by IEIDKBMP_00561 or IEIDKBMP_05700 or IEIDKBMP_05756.
- H2O + L-Histidinol + 2 NAD+ → 3 H+ + L-Histidine + 2 NADH in the cytosol. Histidinol dehydrogenase (EC 1.1.1.23), encoded by IEIDKBMP_05706.
- L-Histidine → Ammonium + Urocanate in the cytosol. Histidase r (EC 4.3.1.3), encoded by IEIDKBMP_00910.
- H2O + Urocanate → 4-Imidazolone-5-propanoate in the cytosol. Urocanase (EC 4.2.1.49), encoded by IEIDKBMP_00908.
- 4-Imidazolone-5-propanoate + H2O → N-Formimidoyl-L-glutamate in the cytosol. Imidazolonepropionase (EC 3.5.2.7), encoded by IEIDKBMP_03094.
- ATP + Alpha-D-Ribose 5-phosphate ⇌ AMP + H+ + 5-Phospho-alpha-D-ribose 1-diphosphate in the cytosol. Phosphoribosylpyrophosphate synthetase (EC 2.7.6.1), encoded by IEIDKBMP_05699 or IEIDKBMP_05882.
- ATP + 5-Phospho-alpha-D-ribose 1-diphosphate → Diphosphate + 1-(5-Phosphoribosyl)-ATP in the cytosol. ATP phosphoribosyltransferase (EC 2.4.2.17), encoded by IEIDKBMP_05707.
- H2O + 1-(5-Phosphoribosyl)-ATP → H+ + Diphosphate + 1-(5-Phosphoribosyl)-AMP in the cytosol. Phosphoribosyl-ATP pyrophosphatase (EC 3.6.1.31), encoded by IEIDKBMP_05701.

Genes: IEIDKBMP_05707, IEIDKBMP_00910, IEIDKBMP_05706, IEIDKBMP_00561, IEIDKBMP_05700, IEIDKBMP_05756, IEIDKBMP_05702, IEIDKBMP_05704, IEIDKBMP_03094, IEIDKBMP_05701, IEIDKBMP_05703, IEIDKBMP_05699, IEIDKBMP_05882, IEIDKBMP_00908